# Carbapenem biosynthesis - Lactococcus lactis subsp. lactis KLDS 4.0325
KEGG pathway lld00332
Organism: Lactococcus lactis subsp. lactis KLDS 4.0325 (Prokaryotes > Bacteria > Bacilli > Lactococcus)
Genes are placed on KEGG's reference pathway by orthology. The organism may not use every step.
Class: Metabolism > Biosynthesis of other secondary metabolites

Reactions
L-Glutamate => L-Glutamyl 5-phosphate. ATP + L-Glutamate <=> ADP + L-Glutamyl 5-phosphate (R00239, EC 2.7.2.11). Catalysed by glutamate 5-kinase: proB (P620_09070).
L-Glutamyl 5-phosphate => L-Glutamate 5-semialdehyde. L-Glutamate 5-semialdehyde + Orthophosphate + NADP+ <=> L-Glutamyl 5-phosphate + NADPH + H+ (R03313, EC 1.2.1.41). Catalysed by glutamate-5-semialdehyde dehydrogenase: P620_09065.
